iSMUL-20150520-smul33 (euba/BacArena), a genome-scale metabolic model of an organism or community that the file does not name: subsystems with one or two reactions

6-hydroxymethyl-dihydropterin diphosphate biosynthesis I
1. dihydroneopterin aldolase EC-4.1.2.25
   7,8-dihydroneopterin → glycolaldehyde + 6-hydroxymethyl-7,8-dihydropterin  (cytosol)
   Genes: SMUL_0315
2. 2-amino-4-hydroxy-6-hydroxymethyldihydropteridine diphosphokinase EC-2.7.6.3
   ATP + 6-hydroxymethyl-7,8-dihydropterin → AMP + H+ + (2-amino-4-hydroxy-7,8-dihydropteridin-6-yl)methyl diphosphate  (cytosol)
   Genes: SMUL_0377

L-glutamine biosynthesis II (tRNA-dependent)
1. glutamyl-tRNAGln synthetase None
   ATP + tRNAgln + L-glutamate + H+ → AMP + L-glutamyl-tRNAGln + diphosphate  (cytosol)
   Genes: SMUL_3159
2. glutaminyl-tRNA synthase (glutamine-hydrolysing) EC-6.3.5.7
   ATP + H2O + L-glutamyl-tRNAGln + L-glutamine → L-glutamate + ADP + H+ + phosphate + L-glutaminyl-tRNAgln  (cytosol)
   Genes: SMUL_0655 or SMUL_1398

heme biosynthesis from uroporphyrinogen-III I (aerobic)
1. protoporphyrinogen oxidase EC-1.3.3.4
   3 oxygen + protoporphyrinogen IX → 3 hydrogen peroxide + protoporphyrin IX  (cytosol)
   Genes: SMUL_0615
2. ferrochelatase EC-4.99.1.1
   protoporphyrin IX + Fe2+ → protoheme IX + 2 H+  (cytosol)
   Genes: SMUL_2319

histidine biosynthesis
1. Histidinol dehydrogenase None
   NAD+ + histidinol → NADH + H+ + histidinal  (cytosol)
   Genes: SMUL_1918
2. Histidinal dehydrogenase None
   H2O + NAD+ + histidinal → 2 H+ + L-histidine + NADH  (cytosol)
   Genes: SMUL_1918

pyruvate fermentation to ethanol I
1. alcohol dehydrogenase EC-1.1.1.1
   NAD+ + ethanol ⇌ acetaldehyde + NADH + H+  (cytosol)
   Genes: SMUL_2638

heme biosynthesis from uroporphyrinogen-III II (anaerobic)
1. protoporphyrinogen IX dehydrogenase (menaquinone) EC-1.3.5.3
   protoporphyrinogen IX + menaquinone-6 → protoporphyrin IX + menaquinol-6  (cytosol)
   Genes: SMUL_0615

CDP-diacylglycerol biosynthesis I
1. glycerol-3-phosphate 1-O-acyltransferase EC-2.3.1.15
   acetyl-CoA + sn-glycerol 3-phosphate → a 1-acyl-sn-glycerol 3-phosphate + CoA  (cytosol)
   Genes: SMUL_0316
2. 1-acylglycerol-3-phosphate O-acyltransferase EC-2.3.1.51
   acetyl-CoA + a 1-acyl-sn-glycerol 3-phosphate → dipalmitoyl phosphatidate + CoA  (cytosol)
   Genes: SMUL_2013

D-mannose degradation
1. Mannose-6-phosphate isomerase EC-5.3.1.8
   &beta-D-fructofuranose 6-phosphate → α-D-mannose 6-phosphate  (cytosol)
   Genes: SMUL_2483

4-amino-2-methyl-5-diphosphomethylpyrimidine biosynthesis
1. phosphomethylpyrimidine synthase EC-4.1.99.17
   5-amino-1-(5-phospho-&beta-D-ribosyl)imidazole + S-adenosyl-L-methionine → L-methionine + formate + 4-amino-2-methyl-5-phosphomethylpyrimidine + 3 H+ + 5'-deoxyadenosine + carbon monoxide  (cytosol)
   Genes: SMUL_0724

demethylmenaquinol-6 biosynthesis II
1. RXN-14909 EC-2.5.1
   all-trans-hexaprenyl diphosphate + 1,4-dihydroxy-6-naphthoate + H+ → demethylmenaquinol-6 + CO2 + diphosphate  (cytosol)

ethylene glycol degradation
1. lactaldehyde reductase EC-1.1.1.77
   NAD+ + ethylene glycol → H+ + NADH + glycolaldehyde  (cytosol)
   Genes: SMUL_2638

urea degradation I
1. Urea carboxylase EC-6.3.4.6
   ATP + H2O + Urea CH4N2O + CO2 → ADP + 2 H+ + urea-1-carboxylate + phosphate  (cytosol)
   Genes: SMUL_2950
2. allophanate hydrolase EC-3.5.1.54
   3 H+ + urea-1-carboxylate + H2O → 2 ammonium + 2 CO2  (cytosol)
   Genes: (SMUL_2512 and SMUL_2513) or (SMUL_2948 and SMUL_2949)

L-lactaldehyde degradation (aerobic)
1. lactaldehyde dehydrogenase EC-1.2.1.22
   L-lactaldehyde + H2O + NAD+ → (S)-lactate + NADH + 2 H+  (cytosol)
   Genes: SMUL_1221 or SMUL_3037 or SMUL_0213

ppGpp biosynthesis
1. guanosine-3',5'-bis(diphosphate) 3'-diphosphatase EC-3.1.7.2
   pppGpp + H2O → H+ + diphosphate + GTP  (cytosol)
   Genes: SMUL_0852

formylTHF biosynthesis II
1. 5-Formyltetrahydrofolate cyclo-ligase EC-6.3.3.2
   5-formyl-tetrahydrofolate + ATP → 5,10-methenyltetrahydrofolate + phosphate + ADP  (cytosol)
   Genes: SMUL_1123
2. glycine hydroxymethyltransferase EC-2.1.2.1
   L-serine + tetrahydrofolate ⇌ glycine + 5,10-methylenetetrahydrofolate + H2O  (cytosol)
   Genes: SMUL_0753 or SMUL_1020

autoinducer AI-2 biosynthesis I
1. RXN-10015 None
   (S)-4,5-dihydroxypentan-2,3-dione → (2R,4S)-2-methyl-2,4-dihydroxydihydrofuran-3-one  (cytosol)
2. RXN-10017 None
   (2R,4S)-2-methyl-2,4-dihydroxydihydrofuran-3-one + H2O → (2R,4S)-2-methyl-2,3,3,4-tetrahydroxytetrahydrofuran  (cytosol)

phosphatidylglycerol biosynthesis II (non-plastidic)
1. CDP-diacylglycerol-glycerol-3-phosphate 3-phosphatidyltransferase EC-2.7.8.5
   a CDP-diacylglycerol + sn-glycerol 3-phosphate → CMP + H+ + phosphatidylglycerophosphate (1-octadecenoyl(9Z), 2-palmitoyl)  (cytosol)
   Genes: SMUL_1468
2. phosphatidylglycerophosphatase EC-3.1.3.27
   phosphatidylglycerophosphate (1-octadecenoyl(9Z), 2-palmitoyl) + H2O → phosphate + 1-18:1-2-16:0-phosphatidylglycerol  (cytosol)
   Genes: SMUL_2407

GDP-L-fucose biosynthesis I (from GDP-D-mannose)
1. GDP-L-fucose synthase EC-1.1.1.271
   H+ + NADPH + GDP-4-dehydro-α-D-rhamnose → GDP-&beta-L-fucose + NADP+  (cytosol)
   Genes: SMUL_2480

guanylyl molybdenum cofactor biosynthesis
1. molybdenum cofactor guanylyltransferase EC-2.7.7.77
   GTP + MoO2-molybdopterin cofactor + H+ → diphosphate + guanylyl molybdenum cofactor  (cytosol)
   Genes: SMUL_3229

phosphatidylethanolamine biosynthesis I
1. CDP-diacylglycerol-serine O-phosphatidyltransferase EC-2.7.8.8
   a CDP-diacylglycerol + L-serine → CMP + an L-1-phosphatidylserine + H+  (cytosol)
   Genes: SMUL_2456
2. phosphatidylserine decarboxylase EC-4.1.1.65
   an L-1-phosphatidylserine + H+ → an L-1-phosphatidyl-ethanolamine + CO2  (cytosol)
   Genes: SMUL_0963 or SMUL_2457

proline biosynthesis I
1. pyrroline-5-carboxylate reductase EC-1.5.1.2
   2 H+ + (S)-1-pyrroline-5-carboxylate + NADH → L-proline + NAD+  (cytosol)
   Genes: SMUL_2419
2. pyrroline-5-carboxylate reductase EC-1.5.1.2
   2 H+ + (S)-1-pyrroline-5-carboxylate + NADPH → L-proline + NADP+  (cytosol)
   Genes: SMUL_2419

GDP-mannose biosynthesis
1. phosphomannomutase EC-5.4.2.8
   α-D-mannose 6-phosphate → α-D-mannose 1-phosphate  (cytosol)
   Genes: SMUL_0132 or SMUL_2488
2. mannose-1-phosphate guanylyltransferase EC-2.7.7.13
   H+ + α-D-mannose 1-phosphate + GTP → GDP-α-D-mannose + diphosphate  (cytosol)
   Genes: SMUL_2483

selenocysteine biosynthesis I (bacteria)
1. Serine-tRNA ligase EC-6.1.1.11
   H+ + L-serine + tRNAsec + ATP → L-seryl-tRNAsec + AMP + diphosphate  (cytosol)
   Genes: SMUL_2453

dTDP-L-rhamnose biosynthesis I
1. dTDP-glucose 4,6-dehydratase EC-4.2.1.46
   dTDP-α-D-glucose → dTDP-4-dehydro-6-deoxy-α-D-glucopyranose + H2O  (cytosol)
   Genes: SMUL_2486 or SMUL_2563
2. dTDP-4-dehydrorhamnose 3,5-epimerase EC-5.1.3.13
   dTDP-4-dehydro-6-deoxy-α-D-glucopyranose → dTDP-4-dehydro-&beta-L-rhamnose  (cytosol)
   Genes: SMUL_2565

coenzyme A biosynthesis
1. pantetheine-phosphate adenylyltransferase EC-2.7.7.3
   H+ + 4'-phosphopantetheine + ATP → diphosphate + 3'-dephospho-CoA  (cytosol)
   Genes: SMUL_1659

CDP-abequose biosynthesis
1. CDP-abequose synthase EC-1.1.1.341
   NADP+ + CDP-α-D-abequose → H+ + NADPH + CDP-4-dehydro-3,6-dideoxy-D-glucose  (cytosol)
   Genes: SMUL_2477

adenosine ribonucleotides de novo biosynthesis
1. adenylosuccinate lyase EC-4.3.2.2
   adenylo-succinate → AMP + fumarate  (cytosol)
   Genes: SMUL_0110 or SMUL_2590

fatty acid elongation -- saturated
1. enoyl-[acyl-carrier-protein] reductase (NADH) EC-1.3.1.9
   H+ + a trans-2-enoyl-[acyl-carrier protein] + NADH → a 2,3,4-saturated fatty acyl-[acp] + NAD+  (cytosol)

hexaprenyl diphosphate biosynthesis
1. hexaprenyl-diphosphate synthase [(2E,6E)-farnesyl-diphosphate specific] EC-2.5.1.83
   (2E,6E)-farnesyl diphosphate + 3 isopentenyl diphosphate → 3 diphosphate + all-trans-hexaprenyl diphosphate  (cytosol)
   Genes: SMUL_1907

tetrahydrofolate biosynthesis
1. dihydropteroate synthase EC-2.5.1.15
   (2-amino-4-hydroxy-7,8-dihydropteridin-6-yl)methyl diphosphate + 4-aminobenzoate → 7,8-dihydropteroate + diphosphate  (cytosol)
   Genes: SMUL_1956

Carbon fixation
1. formate dehydrogenase (NADP+) EC-1.2.1.43, EC 1.2.2.1
   NADP+ + formate → CO2 + NADPH  (cytosol)
   Genes: SMUL_0079

arginine degradation IV (arginine decarboxylase/agmatine deiminase pathway)
1. agmatine deiminase EC-3.5.3.12
   H2O + agmatine → N-carbamoylputrescine + ammonium  (cytosol)
   Genes: SMUL_2216
2. N-carbamoylputrescine amidase EC-3.5.1.53
   H2O + 2 H+ + N-carbamoylputrescine → ammonium + putrescine + CO2  (cytosol)
   Genes: SMUL_2220

tryptophan biosynthesis
1. phosphoribosylanthranilate isomerase EC-5.3.1.24
   N-(5-phosphoribosyl)-anthranilate → 1-(o-carboxyphenylamino)-1'-deoxyribulose 5'-phosphate  (cytosol)
   Genes: SMUL_2244
2. indole-3-glycerol-phosphate lyase EC-4.1.2.8
   (1S,2R)-1-C-(indol-3-yl)glycerol 3-phosphate → Indole + D-glyceraldehyde 3-phosphate  (cytosol)
   Genes: SMUL_0559 or SMUL_1055 or SMUL_2365

lysine biosynthesis VI
1. LL-diaminopimelate aminotransferase EC-2.6.1.83
   2-oxoglutarate + L,L-diaminopimelate ⇌ (S)-2,3,4,5-tetrahydrodipicolinate + H2O + L-glutamate + H+  (cytosol)
   Genes: SMUL_0661

thiazole biosynthesis I (E. coli)
1. 2-iminoacetate synthase EC-4.1.99.19
   L-tyrosine + NADPH + S-adenosyl-L-methionine → NADP+ + 5'-deoxyadenosine + 4-methylphenol + H+ + 2-iminoacetate + L-methionine  (cytosol)

leucine biosynthesis
1. branched-chain amino acid aminotransferase [EC-2.6.1.6, EC-2.6.1.42], EC 2.6.1.67
   4-methyl-2-oxopentanoate + L-glutamate → L-leucine + 2-oxoglutarate  (cytosol)
   Genes: SMUL_0241

formate reduction to 5,10-methylenetetrahydrofolate
1. formate-tetrahydrofolate ligase EC-6.3.4.3
   ATP + tetrahydrofolate + formate → phosphate + ADP + 10-formyl-tetrahydrofolate  (cytosol)
   Genes: SMUL_1061

UDP-N-acetyl-D-galactosamine biosynthesis I
1. UDP-N-acetylglucosamine 4-epimerase EC-5.1.3.7
   UDP-N-acetyl-α-D-glucosamine → UDP-N-acetyl-α-D-galactosamine  (cytosol)
   Genes: SMUL_2472

Murein Recycling
1. cytosol nonspecific dipeptidase EC-3.4.13.18
   L-alanyl-L-glutamate + H2O → L-glutamate + L-alanine  (cytosol)
   Genes: SMUL_1924

thiamin diphosphate biosynthesis II (Bacillus)
1. thiamine-phosphate diphosphorylase EC-2.5.1.3
   2-(2-carboxy-4-methylthiazol-5-yl)ethyl phosphate + 4-amino-2-methyl-5-diphosphomethylpyrimidine + 2 H+ → thiamin phosphate + CO2 + diphosphate  (cytosol)
   Genes: SMUL_1027

nitrogen fixation
1. nitrogenase EC-1.18.6.1
   N2 + 16 ATP + 4 a reduced ferredoxin + 16 H2O → H2 + 16 ADP + 6 H+ + 2 ammonium + 16 phosphate + 4 an oxidized ferredoxin  (cytosol)
   Genes: SMUL_1285 or SMUL_1287 or SMUL_1288 or SMUL_1652 or SMUL_1653 or SMUL_1654

arsenate detoxification II (glutaredoxin)
1. arsenate reductase (glutaredoxin) EC-1.20.4.1
   glutathione + H+ + arsenate → glutathione disulfide + arsenite + H2O  (cytosol)
   Genes: SMUL_3116 and SMUL_3118

incomplete reductive TCA cycle
1. pyruvate carboxylase EC-6.4.1.1
   pyruvate + bicarbonate + ATP → oxaloacetate + ADP + H+ + phosphate  (cytosol)
   Genes: SMUL_2577 or SMUL_0789

tetrachloroethene degradation
1. tetrachloroethene reductive dehalogenase EC-1.97.1.8
   menaquinol-6 [cytosol] + tetrachloroethene [periplasm] → H+ [periplasm] + chloride [periplasm] + trichloroethylene [periplasm] + menaquinone-6 [cytosol]
   Genes: SMUL_1531 and SMUL_1532
2. trichloroethene reductive dehalogenase EC-1.97.1
   menaquinol-6 [cytosol] + trichloroethylene [periplasm] → H+ [periplasm] + chloride [periplasm] + dichloroethene [periplasm] + menaquinone-6 [cytosol]
   Genes: SMUL_1531

lysine biosynthesis I
1. 4-hydroxy-tetrahydrodipicolinate synthase EC-4.3.3.7
   L-aspartate-semialdehyde + pyruvate → (2S,4S)-4-hydroxy-2,3,4,5-tetrahydrodipicolinate + H+ + H2O  (cytosol)
   Genes: SMUL_1470
2. 4-hydroxy-tetrahydrodipicolinate reductase EC-1.17.1.8
   NADPH + H+ + (2S,4S)-4-hydroxy-2,3,4,5-tetrahydrodipicolinate → (S)-2,3,4,5-tetrahydrodipicolinate + H2O + NADP+  (cytosol)
   Genes: SMUL_0234

ethanol degradation IV
1. catalase EC-1.11.1.6
   hydrogen peroxide + ethanol → 2 H2O + acetaldehyde  (cytosol)
   Genes: SMUL_3224

CMP-KDO biosynthesis II (from D-arabinose 5-phosphate)
1. 3-deoxy-manno-octulosonate cytidylyltransferase EC-2.7.7.38
   CTP + 3-deoxy-D-manno-octulosonate → diphosphate + CMP-3-deoxy-D-manno-octulosonate  (cytosol)
   Genes: SMUL_1934

glycolysis II (from fructose-6P)
1. 6-phosphofructokinase EC-2.7.1.11
   ATP + &beta-D-fructofuranose 6-phosphate → fructose 1,6-bisphosphate + H+ + ADP  (cytosol)

alanine biosynthesis I
1. valine-pyruvate transaminase EC-2.6.1.66
   L-valine + pyruvate → 3-methyl-2-oxobutanoate + L-alanine  (cytosol)

pentose phosphate pathway (partial)
1. transketolase EC-2.2.1.1
   D-sedoheptulose 7-phosphate + D-glyceraldehyde 3-phosphate ⇌ D-xylulose 5-phosphate + D-ribose 5-phosphate  (cytosol)
   Genes: SMUL_2669

isoleucine biosynthesis I (from threonine)
1. acetolactate synthase EC-2.2.1.6
   H+ + 2-oxobutanoate + pyruvate → CO2 + (S)-2-aceto-2-hydroxybutanoate  (cytosol)
   Genes: SMUL_1643 and SMUL_1644
2. ketol-acid reductoisomerase EC-1.1.1.86
   H+ + (S)-2-aceto-2-hydroxybutanoate + NADPH → (R)-2,3-dihydroxy-3-methylpentanoate + NADP+  (cytosol)
   Genes: SMUL_1103

5,6-dimethylbenzimidazole biosynthesis
1. FMN reductase [NAD(P)H] EC-1.5.1.39
   NADH + FMN + 2 H+ → FMNH2 + NAD+  (cytosol)
2. FMN reductase [NAD(P)H] EC-1.5.1.39
   FMN + 2 H+ + NADPH → FMNH2 + NADP+  (cytosol)

aminopropanol phosphate biosynthesis I
1. L-threonine kinase EC-2.7.1.177
   L-threonine + ATP → H+ + L-threonine 3-O-phosphate + ADP  (cytosol)
2. threonine-phosphate decarboxylase EC-4.1.1.81
   L-threonine 3-O-phosphate + H+ → CO2 + (R)-1-amino-2-propanol O-2-phosphate  (cytosol)
   Genes: SMUL_1544

2-aminoethylphosphonate degradation I
1. 2-aminoethylphosphonate-pyruvate transaminase EC-2.6.1.37
   2-aminoethylphosphonate + pyruvate → phosphonoacetaldehyde + L-alanine  (cytosol)
   Genes: SMUL_2960
2. phosphonoacetaldehyde hydrolase EC-3.11.1.1
   phosphonoacetaldehyde + H2O → phosphate + H+ + acetaldehyde  (cytosol)
   Genes: SMUL_2959

folate transformations I
1. methylenetetrahydrofolate reductase (ferredoxin) EC-1.5.7.1
   2 H+ + a reduced ferredoxin + 5,10-methylenetetrahydrofolate → an oxidized ferredoxin + 5-methyl-tetrahydrofolate  (cytosol)

sulfate reduction I (assimilatory)
1. phosphoadenylyl-sulfate reductase (thioredoxin) EC-1.8.4.8
   a reduced thioredoxin + phosphoadenosine-5'-phosphosulfate → sulfite + 2 H+ + adenosine 3',5'-bisphosphate + an oxidized thioredoxin  (cytosol)
   Genes: SMUL_3086
2. sulfite reductase (NADPH) EC-1.8.1.2
   sulfite + 3 NADPH + 5 H+ → hydrogen sulfide + 3 H2O + 3 NADP+  (cytosol)
   Genes: SMUL_3092

formate oxidation to CO2
1. formate dehydrogenase EC-1.2.1.2
   NAD+ + formate → CO2 + NADH  (cytosol)
   Genes: SMUL_0079

UDP-N-acetyl-D-glucosamine biosynthesis I
1. Glucose-6-phosphate isomerase EC-5.3.1.9
   &beta-D-glucose 6-phosphate ⇌ &beta-D-fructofuranose 6-phosphate  (cytosol)
   Genes: SMUL_1418

adenosylcobalamin biosynthesis from cobyrinate a,c-diamide I
1. adenosylcobinamide-GDP ribazoletransferase EC-2.7.8.26
   adenosylcobinamide-GDP + α-ribazole 5'-phosphate → GMP + H+ + adenosylcobalamin 5'-phosphate  (cytosol)
   Genes: SMUL_1549
2. adenosylcobalaminalpha-ribazole phosphatase EC-3.1.3.73
   H2O + adenosylcobalamin 5'-phosphate → phosphate + coenzyme B12  (cytosol)
   Genes: SMUL_1550 or SMUL_2092

geranylgeranyl diphosphate biosynthesis
1. geranylgeranyl diphosphate synthase EC-2.5.1.29
   (2E,6E)-farnesyl diphosphate + isopentenyl diphosphate → diphosphate + geranylgeranyl diphosphate  (cytosol)
   Genes: SMUL_2670 or SMUL_1907

hydrogen oxidation I (anaerobic)
1. hydrogenase (acceptor) EC-1.12.99.6
   H2 [periplasm] + 2 H+ [cytosol] + menaquinone-6 [cytosol] → 2 H+ [periplasm] + menaquinol-6 [cytosol]
   Genes: SMUL_1423 and SMUL_1424 and SMUL_1425

homoserine biosynthesis
1. homoserine dehydrogenase EC-1.1.1.3
   NADP+ + L-homoserine ⇌ H+ + NADPH + L-aspartate-semialdehyde  (cytosol)
   Genes: SMUL_0230

homocysteine biosynthesis
1. homoserine O-acetyltransferase EC-2.3.1.31
   acetyl-CoA + L-homoserine → O-acetyl-L-homoserine + CoA  (cytosol)
   Genes: SMUL_0657
2. O-acetylhomoserine aminocarboxypropyltransferase EC-2.5.1.49
   O-acetyl-L-homoserine + hydrogen sulfide → acetate + H+ + L-homocysteine  (cytosol)
   Genes: SMUL_1910 or SMUL_3094

valine biosynthesis
1. ketol-acid reductoisomerase EC-1.1.1.86
   H+ + (S)-2-acetolactate + NADPH → (R)-2,3-dihydroxy-3-methylbutanoate + NADP+  (cytosol)
   Genes: SMUL_1103
2. dihydroxy-acid dehydratase EC-4.2.1.9
   (R)-2,3-dihydroxy-3-methylbutanoate → H2O + 3-methyl-2-oxobutanoate  (cytosol)
   Genes: SMUL_0089

nitrate reduction IV (dissimilatory)
1. nitrite reductase (cytochrome; ammonia-forming) EC-1.7.2.2
   nitrite + 7 H+ + 6 a reduced c-type cytochrome → 6 an oxidized c-type cytochrome + ammonia + 2 H2O  (cytosol)
   Genes: SMUL_0892 or SMUL_0891 or SMUL_0889 or SMUL_0890 or SMUL_2170

hydrogen production III
1. ferredoxin hydrogenase EC-1.12.7.2
   a reduced ferredoxin + 2 H+ → an oxidized ferredoxin + H2  (cytosol)
   Genes: SMUL_1306 and SMUL_1307 and SMUL_1308 and SMUL_1309 and SMUL_1310

menaquinol-6 biosynthesis
1. demethylmenaquinone methyltransferase EC-2.1.1.163
   demethylmenaquinol-6 + S-adenosyl-L-methionine → H+ + menaquinol-6 + S-adenosyl-L-homocysteine  (cytosol)
   Genes: SMUL_0357

thiamin diphosphate biosynthesis I (E. coli)
1. thiamine-phosphate diphosphorylase EC-2.5.1.3
   2-[(2R,5Z)-(2-carboxy-4-methylthiazol-5(2H)-ylidene]ethyl phosphate + 4-amino-2-methyl-5-diphosphomethylpyrimidine + 2 H+ → CO2 + thiamin phosphate + diphosphate  (cytosol)
   Genes: SMUL_1027

NADH to dimethyl sulfoxide electron transfer
1. dimethylsulfoxide reductase EC-1.8.5.3
   dimethyl sulfoxide [periplasm] + menaquinol-6 [cytosol] → menaquinone-6 [cytosol] + H2O [periplasm] + dimethyl sulfide [periplasm]
   Genes: SMUL_2312 and SMUL_2313 and SMUL_2314

succinate to cytochrome bd oxidase electron transfer
1. RXN0-5266 |EC-1.10.3.g|
   oxygen [cytosol] + menaquinol-6 [cytosol] + 4 H+ [cytosol] → 4 H+ [periplasm] + menaquinone-6 [cytosol] + 2 H2O [cytosol]
   Genes: SMUL_0741 and SMUL_0742

Methylglyoxal Metabolism
1. D-lactate dehydratase EC-4.2.1.130
   H+ + (R)-lactate → H2O + methylglyoxal  (cytosol)
   Genes: SMUL_0442

glucose and xylose degradation
1. transketolase EC-2.2.1.1
   D-xylulose 5-phosphate + D-erythrose 4-phosphate → D-glyceraldehyde 3-phosphate + &beta-D-fructofuranose 6-phosphate  (cytosol)
   Genes: SMUL_2669
2. L-lactate dehydrogenase EC-1.1.1.27
   NAD+ + (S)-lactate ⇌ NADH + H+ + pyruvate  (cytosol)
   Genes: SMUL_0438

di-trans,poly-cis-undecaprenyl phosphate biosynthesis
1. ditrans,polycis-undecaprenyl-diphosphate synthase [(2E,6E)-farnesyl-diphosphate specific] EC-2.5.1.31
   (2E,6E)-farnesyl diphosphate + 8 isopentenyl diphosphate → di-trans,octa-cis-undecaprenyl diphosphate + 8 diphosphate  (cytosol)
   Genes: SMUL_0600

superpathway of 5-aminoimidazole ribonucleotide biosynthesis
1. phosphoribosylamine-glycine ligase EC-6.3.4.13
   ATP + glycine + 5-phospho-&beta-D-ribosylamine → N1-(5-phospho-&beta-D-ribosyl)glycinamide + ADP + H+ + phosphate  (cytosol)
   Genes: SMUL_0776

methionine biosynthesis III
1. 5-methyltetrahydropteroyltriglutamate-homocysteine S-methyltransferase EC-2.1.1.14
   5-methyltetrahydropteroyl tri-L-glutamate + L-homocysteine → tetrahydropteroyl tri-L-glutamate + L-methionine  (cytosol)
   Genes: SMUL_1045

Pentose Phosphate Pathway
1. ribulose-phosphate 3-epimerase EC-5.1.3.1
   D-ribulose 5-phosphate ⇌ D-xylulose 5-phosphate  (cytosol)
   Genes: SMUL_2245

arginine biosynthesis II (acetyl cycle)
1. glutamate N-acetyltransferase EC-2.3.1.35
   N-acetyl-L-ornithine + L-glutamate → L-ornithine + N-acetyl-L-glutamate  (cytosol)
   Genes: SMUL_2247

NADH to trimethylamine N-oxide electron transfer
1. trimethylamine-N-oxide reductase (cytochrome c) EC-1.7.2.3
   H+ [periplasm] + menaquinol-6 [cytosol] + trimethylamine N-oxide [periplasm] → menaquinone-6 [cytosol] + trimethylamine [periplasm] + H2O [periplasm]
   Genes: SMUL_0500

S-methyl-5'-thioadenosine degradation I
1. methylthioadenosine nucleosidase EC-3.2.2.16
   H2O + S-methyl-5'-thioadenosine → S-methyl-5-thio-D-ribose + adenine  (cytosol)
   Genes: SMUL_0698
2. S-methyl-5-thioribose kinase EC-2.7.1.100
   S-methyl-5-thio-D-ribose + ATP → H+ + S-methyl-5-thio-α-D-ribose 1-phosphate + ADP  (cytosol)
   Genes: SMUL_0901

Nitrogen Metabolism
1. nitrate reductase EC-1.7.99.4
   nitrate [periplasm] + menaquinol-6 [cytosol] → nitrite [periplasm] + menaquinone-6 [cytosol] + H2O [periplasm]
   Genes: SMUL_0934 and SMUL_0935 and SMUL_0936 and SMUL_0937 and SMUL_0938 and SMUL_0939 and SMUL_0940

UMP biosynthesis
1. dihydroorotate dehydrogenase (quinone) EC-1.3.5.2
   (S)-dihydroorotate + menaquinone-6 → orotate + menaquinol-6  (cytosol)
   Genes: SMUL_1472

spermidine biosynthesis II
1. carboxynorspermidine synthase EC-1.5.1.43
   L-aspartate-semialdehyde + NADPH + H+ + putrescine → H2O + NADP+ + carboxyspermidine  (cytosol)
   Genes: SMUL_2982
2. carboxyspermidine decarboxylase EC-4.1.1
   carboxyspermidine + H+ → spermidine + CO2  (cytosol)
   Genes: SMUL_2978

pyrimidine deoxyribonucleotides de novo biosynthesis III
1. thymidylate synthase (FAD) EC-2.1.1.148
   NADPH + 5,10-methylenetetrahydrofolate + dUMP + H+ → tetrahydrofolate + NADP+ + dTMP  (cytosol)
   Genes: SMUL_3300

inosine-5'-phosphate biosynthesis II
1. phosphoribosylaminoimidazole carboxylase EC-4.1.1.21
   5-amino-1-(5-phospho-&beta-D-ribosyl)imidazole + CO2 → 2 H+ + 5-amino-1-(5-phospho-D-ribosyl)imidazole-4-carboxylate  (cytosol)
   Genes: SMUL_2298

sulfate activation for sulfonation
1. sulfate adenylyltransferase EC-2.7.7.4
   ATP + sulfate + H+ → adenosine 5'-phosphosulfate + diphosphate  (cytosol)
   Genes: SMUL_2405 or (SMUL_3087 and SMUL_3088)

pyruvate oxidation pathway
1. pyruvate dehydrogenase (quinone) EC-1.2.5.1
   H2O + pyruvate + menaquinone-6 → acetate + menaquinol-6 + CO2  (cytosol)
   Genes: SMUL_1703

pentose phosphate pathway (non-oxidative branch)
1. transaldolase EC-2.2.1.2
   D-sedoheptulose 7-phosphate + D-glyceraldehyde 3-phosphate ⇌ &beta-D-fructofuranose 6-phosphate + D-erythrose 4-phosphate  (cytosol)
   Genes: SMUL_0285
2. Ribose-5-phosphate isomerase EC-5.3.1.6
   D-ribulose 5-phosphate → D-ribose 5-phosphate  (cytosol)
   Genes: SMUL_1058

arginine biosynthesis I (via L-ornithine)
1. ornithine carbamoyltransferase EC-2.1.3.3
   L-ornithine + carbamoyl-phosphate → L-citrulline + H+ + phosphate  (cytosol)
   Genes: SMUL_0534

Glyoxylate Metabolism
1. glycerate 3-kinase EC-2.7.1.31
   D-glycerate + ATP → H+ + ADP + 3-phospho-D-glycerate  (cytosol)
   Genes: SMUL_3219

colanic acid building blocks biosynthesis
1. UDP-glucose 4-epimerase EC-5.1.3.2
   UDP-α-D-glucose ⇌ UDP-α-D-galactose  (cytosol)
   Genes: SMUL_2467 or SMUL_2567

NAD salvage pathway II
1. 5'-nucleotidase EC-3.1.3.5
   &beta-nicotinamide D-ribonucleotide + H2O → phosphate + 1-(&beta-D ribofuranosyl)nicotinamide  (cytosol)
   Genes: SMUL_0256

phenylalanine biosynthesis I
1. aromatic-amino-acid transaminase EC-2.6.1.57
   2-oxo-3-phenylpropanoate + L-glutamate ⇌ 2-oxoglutarate + L-phenylalanine  (cytosol)
   Genes: SMUL_0295

queuosine biosynthesis
1. preQ1 synthase EC-1.7.1.13
   preQ0 + 3 H+ + 2 NADPH → 2 NADP+ + preQ1  (cytosol)
   Genes: SMUL_0005

Inorganic Ion Transport and Metabolism
1. Cu2+-exporting ATPase EC-3.6.3.4
   ATP [cytosol] + H2O [cytosol] + Cu2+ [cytosol] → ADP [cytosol] + Cu2+ [periplasm] + phosphate [cytosol] + H+ [cytosol]
   Genes: SMUL_2754 or SMUL_2503 or SMUL_2036 or SMUL_1016
2. calcium / sodium antiporter
   Na+ [periplasm] + Calcium [cytosol] ⇌ Na+ [cytosol] + Calcium [periplasm]
   Genes: SMUL_1303

Peptidoglycan Biosynthesis
1. N-acetylmuramoyl-L-alanine amidase, EC 3.5.1.28
   N-Acetyl-D-muramoyl-L-alanine + H2O → N-Acetyl-D-muramoate + L-alanine  (cytosol)
2. Peptidoglycan subunit synthesis
   undecaprenyldiphospho-N-acetyl-(N-acetylglucosaminyl)muramoyl-L-alanyl-γ-D-glutamyl-meso-2,6-diaminopimeloyl-D-alanyl-D-alanine → Peptidoglycan subunit of Escherichia coli + H+ + Undecaprenyl diphosphate  (cytosol)

LPS Biosynthesis - adphep
1. RFAC HP
   ATP + ADP-L-glycero-D-manno-heptose → ADP-L-glycero-D-manno-heptose-7-phosphate + H+ + ADP  (cytosol)

Aminosugar Metabolism
1. UDP-glucosamine diphosphorylase
   D-glucosamine 1-phosphate + UTP + H+ → UDP-glucosamine + diphosphate  (cytosol)

biotin biosynthesis from 8-amino-7-oxononanoate II
1. biotin synthase (ala-L producing)
   L-cysteine + dethiobiotin ⇌ L-alanine + H+ + Biotin  (cytosol)